1033739.3 (emmamglass/ProbioticsAndWomensHealth): Nitrotoluene degradation
Organism: Kurthia massiliensis
4 reactions and 2 genes.
The model file names no subsystems; reactions are grouped by the subsystem or pathway that their identifiers have in BiGG, VMH, KEGG or MetaCyc, so a group may be only a fragment of its pathway.
The model names genes by KEGG entries, such as psee:FRP1_09560. These are probably homologs, not this organism's own genes.

1. acetyl-CoA:2,4-diamino-6-nitrotoluene N-acetyltransferase, EC 2.3.1.5
   2,4-Diamino-6-nitrotoluene + Acetyl-CoA -> 4-Acetamido-2-amino-6-nitrotoluene + CoA  (cytosol)
   Genes: psee:FRP1_09560

2. rxn07804, EC 1.-.-.-
   Trinitrotoluene + 2 NADPH + 2 H+ <-> 4-Hydroxylamino-2,6-dinitrotoluene + H2O + 2 NADP  (cytosol)
   Genes: mpl:Mpal_1679

3. rxn07807, EC 1.-.-.-
   2 NADH + 2 H+ + Trinitrotoluene <-> H2O + 2 NAD + 4-Hydroxylamino-2,6-dinitrotoluene  (cytosol)
   Genes: mpl:Mpal_1679

4. rxn07832, EC 1.-.-.-
   2 NADH + 2 H+ + Trinitrotoluene <-> 2-Hydroxylamino-4,6-dinitrotoluene + H2O + 2 NAD  (cytosol)
   Genes: mpl:Mpal_1679